One subsystem of KBase model GCF_001922545.1, a genome-scale metabolic model of Borreliella garinii: 27 reactions and 5 genes.
The model file names no subsystems; reactions are grouped by the subsystem or pathway that their identifiers have in BiGG, VMH, KEGG or MetaCyc, so a group may be only a fragment of its pathway.

reaction | equation | compartment | EC | gene rule | PMID
1-tetradecanoyl-sn-glycerol 3-phosphate O-acyltransferase (n-C14:0) | H+ + Myristoyl-ACP + 1-tetradecanoyl-sn-glycerol 3-phosphate → ACP + 1,2-ditetradecanoyl-sn-glycerol 3-phosphate | cytosol | 2.3.1.51 | BLA33_RS04090 | -
1-octadecanoyl-sn-glycerol 3-phosphate O-acyltransferase (n-C18:0) | 2 H+ + Octadecanoyl-ACP + 1-octadecanoyl-sn-glycerol 3-phosphate ⇌ ACP + 1,2-dioctadecanoyl-sn-glycerol 3-phosphate | cytosol | 2.3.1.51 | BLA33_RS04090 | -
CDP-diacylglycerol synthetase (n-C18:0) | CTP + 1,2-dioctadecanoyl-sn-glycerol 3-phosphate ⇌ PPi + H+ + CDP-1,2-dioctadecanoylglycerol | cytosol | 2.7.7.41 | BLA33_RS03690 | -
Phosphatidylglycerol synthase (n-C18:0) | Glycerol-3-phosphate + CDP-1,2-dioctadecanoylglycerol ⇌ CMP + Phosphatidylglycerophosphate dioctadecanoyl | cytosol | 2.7.8.5 | BLA33_RS00625 | -
phosphatidylglycerol phosphate phosphatase (n-C18:0) | H2O + Phosphatidylglycerophosphate dioctadecanoyl → Phosphate + H+ + Phosphatidylglycerol dioctadecanoyl | cytosol | 3.1.3.27 | - | -
Phosphatidylserine syntase (n-C18:0) | L-Serine + CDP-1,2-dioctadecanoylglycerol → CMP + 2 H+ + phosphatidylserine dioctadecanoyl | cytosol | 2.7.8.8 | - | -
Phosphatidylserine decarboxylase (n-C18:0) | 2 H+ + phosphatidylserine dioctadecanoyl → CO2 + phosphatidylethanolamine dioctadecanoyl | cytosol | 4.1.1.65 | - | -
CDP-diacylglycerol synthetase (n-C14:0) | CTP + 1,2-ditetradecanoyl-sn-glycerol 3-phosphate ⇌ PPi + H+ + CDP-1,2-ditetradecanoylglycerol | cytosol | 2.7.7.41 | BLA33_RS03690 | -
Phosphatidylglycerol synthase (n-C14:0) | Glycerol-3-phosphate + CDP-1,2-ditetradecanoylglycerol ⇌ CMP + Phosphatidylglycerophosphate ditetradecanoyl | cytosol | 2.7.8.5 | BLA33_RS00625 | -
sn-Glycerol-3-phosphate:NADP+ 2-oxidoreductase | NADP + Glycerol-3-phosphate ⇌ NADPH + H+ + Glycerone-phosphate | cytosol | 1.1.1.94 | BLA33_RS02480 | -
sn-Glycerol-3-phosphate:NAD+ 2-oxidoreductase | NAD + Glycerol-3-phosphate ⇌ NADH + H+ + Glycerone-phosphate | cytosol | 1.1.1.8, 1.1.1.94 | BLA33_RS02480 | -
sn-Glycerol-3-phosphate:(acceptor) 2-oxidoreductase | FAD + H+ + Glycerol-3-phosphate ⇌ Glycerone-phosphate + FADH2 | cytosol | 1.1.5.3, 1.1.99.5 | BLA33_RS03085 | -
1-tetradecanoyl-sn-glycerol 3-phosphate O-acyltransferase (n-C12:0) | H+ + Dodecanoyl-ACP + 1-dodecanoyl-sn-glycerol 3-phosphate → ACP + 1,2-didodecanoyl-sn-glycerol 3-phosphate | cytosol | 2.3.1.51 | BLA33_RS04090 | -
CDP-diacylglycerol synthetase (n-C12:0) | CTP + 1,2-didodecanoyl-sn-glycerol 3-phosphate ⇌ PPi + H+ + CDP-1,2-didodecanoylglycerol | cytosol | 2.7.7.41 | BLA33_RS03690 | -
Phosphatidylglycerol synthase (n-C12:0) | Glycerol-3-phosphate + CDP-1,2-didodecanoylglycerol ⇌ CMP + Phosphatidylglycerophosphate didodecanoyl | cytosol | 2.7.8.5 | BLA33_RS00625 | -
1-hexadecanoyl-sn-glycerol 3-phosphate O-acyltransferase (n-C16:0) | H+ + Palmitoyl-ACP + 1-hexadecanoyl-sn-glycerol 3-phosphate → ACP + 1,2-dihexadecanoyl-sn-glycerol 3-phosphate | cytosol | 2.3.1.51 | BLA33_RS04090 | -
CDP-diacylglycerol synthetase (n-C16:0) | CTP + 1,2-dihexadecanoyl-sn-glycerol 3-phosphate ⇌ PPi + H+ + CDP-1,2-dihexadecanoylglycerol | cytosol | 2.7.7.41 | BLA33_RS03690 | -
Phosphatidylglycerol synthase (n-C16:0) | Glycerol-3-phosphate + CDP-1,2-dihexadecanoylglycerol ⇌ CMP + Phosphatidylglycerophosphate dihexadecanoyl | cytosol | 2.7.8.5 | BLA33_RS00625 | -
1-tetradec-7-enoyl-sn-glycerol 3-phosphate O-acyltransferase (n-C14:1) | H+ + Tetradecenoyl-ACP + 1-tetradec-7-enoyl-sn-glycerol 3-phosphate → ACP + 1,2-ditetradec-7-enoyl-sn-glycerol 3-phosphate | cytosol | 2.3.1.51 | BLA33_RS04090 | -
CDP-diacylglycerol synthetase (n-C14:1) | CTP + 1,2-ditetradec-7-enoyl-sn-glycerol 3-phosphate ⇌ PPi + H+ + CDP-1,2-ditetradec-7-enoylglycerol | cytosol | 2.7.7.41 | BLA33_RS03690 | -
Phosphatidylglycerol synthase (n-C14:1) | Glycerol-3-phosphate + CDP-1,2-ditetradec-7-enoylglycerol ⇌ CMP + Phosphatidylglycerophosphate ditetradec-7-enoyl | cytosol | 2.7.8.5 | BLA33_RS00625 | -
1-octadec-7-enoyl-sn-glycerol 3-phosphate O-acyltransferase (n-C18:1) | H+ + Octadecenoyl-ACP + 1-octadec-11-enoyl-sn-glycerol 3-phosphate → ACP + 1,2-dioctadec-11-enoyl-sn-glycerol 3-phosphate | cytosol | 2.3.1.51 | BLA33_RS04090 | -
CDP-diacylglycerol synthetase (n-C18:1) | CTP + 1,2-dioctadec-11-enoyl-sn-glycerol 3-phosphate ⇌ PPi + H+ + CDP-1,2-dioctadec-11-enoylglycerol | cytosol | 2.7.7.41 | BLA33_RS03690 | -
Phosphatidylglycerol synthase (n-C18:1) | Glycerol-3-phosphate + CDP-1,2-dioctadec-11-enoylglycerol ⇌ CMP + Phosphatidylglycerophosphate dioctadec-11-enoyl | cytosol | 2.7.8.5 | BLA33_RS00625 | -
1-hexadec-7-enoyl-sn-glycerol 3-phosphate O-acyltransferase (n-C16:1) | H+ + Hexadecenoyl-ACP + 1-hexadec-9-enoyl-sn-glycerol 3-phosphate → ACP + 1,2-dihexadec-9-enoyl-sn-glycerol 3-phosphate | cytosol | 2.3.1.51 | BLA33_RS04090 | -
CDP-diacylglycerol synthetase (n-C16:1) | CTP + 1,2-dihexadec-9-enoyl-sn-glycerol 3-phosphate ⇌ PPi + H+ + CDP-1,2-dihexadec-9-enoylglycerol | cytosol | 2.7.7.41 | BLA33_RS03690 | -
Phosphatidylglycerol synthase (n-C16:1) | Glycerol-3-phosphate + CDP-1,2-dihexadec-9-enoylglycerol ⇌ CMP + Phosphatidylglycerophosphate dihexadec-9-enoyl | cytosol | 2.7.8.5 | BLA33_RS00625 | -

Subsystem: Glycerophospholipid metabolism